One subsystem of Path2Models BMID000000140602, a genome-scale metabolic model of Burkholderia gladioli (strain BSR3): 5 reactions and 7 genes.
The model assigns no subsystems; reactions are grouped by the KEGG pathway of their KEGG reaction, so a group may be only a fragment of its pathway. Arrows are two-way because the pipeline did not curate directions.

reaction | equation | compartment | EC | gene rule | PMID
Geranylgeranyl-diphosphate:geranylgeranyl-diphosphate geranylgeranyltransferase | 2 Geranylgeranyl diphosphate ⇌ diphosphate(3-) + (1R,2R,3R)-prephytoene diphosphate | intracellular | 2.5.1.32, 2.5.1.99 | bgla_1g24060 or bgla_2g29880 | -
prephytoene diphosphate:geranylgeranyl-diphosphate geranylgeranyltransferase | diphosphate(3-) + 15-cis-phytoene ⇌ (1R,2R,3R)-prephytoene diphosphate | intracellular | 2.5.1.32 | bgla_1g24060 or bgla_2g29880 | -
prephytoene diphosphate:geranylgeranyl-diphosphate geranylgeranyltransferase | diphosphate(3-) + all-trans-phytoene ⇌ (1R,2R,3R)-prephytoene diphosphate | intracellular | 2.5.1.32, 2.5.1.99 | bgla_1g24060 or bgla_2g29880 or MetaCyc_GHSQ_6828_MONOMER or MetaCyc_GHSQ_6965_MONOMER or MetaCyc_GHSQ_2448_MONOMER | -
farnesyl-diphosphate:farnesyl-diphosphate farnesyltransferase | 2 Farnesyl diphosphate ⇌ diphosphate(3-) + presqualene diphosphate | intracellular | 2.5.1.-, 2.5.1.103, 2.5.1.21, 2.5.1.96 | bgla_2g28530 or MetaCyc_GHSQ_6828_MONOMER or MetaCyc_GHSQ_6965_MONOMER | -
torulene:oxygen 4',5'-oxidoreductase (bond-cleaving) | dioxygen + torulene ⇌ 3-methylbut-2-enal + 4'-apo-beta-carotenal | intracellular | 1.13.11.59 | MetaCyc_GHSQ_5035_MONOMER | -

Subsystem: Carotenoid biosynthesis